Murein Biosynthesis in an organism or community that the file does not name
Subsystem of AA3 (Toepfer-Lab/C7-maize-syncom), a genome-scale metabolic model of an organism or community that the file does not name. It holds 11 reactions and 4 genes.
The model file names no subsystems; reactions are grouped by the subsystem or pathway that their identifiers have in BiGG, VMH, KEGG or MetaCyc, so a group may be only a fragment of its pathway.

1. N-Acetylneuraminate pyruvate-lyase, EC 2.5.1.56
   N-Acetyl-D-mannosamine + H2O + Phosphoenolpyruvate ⇌ N-Acetylneuraminate + Phosphate  (cytosol)

2. Murein D,D-carboxypeptidase (murein5p3p) (periplasm), EC 3.4.16.4
   H2O + Two linked disacharide pentapeptide and tripeptide murein units (uncrosslinked, middle of chain) → D-Alanine + Two linked disacharide tetrapeptide and tripeptide murein units (uncrosslinked, middle of chain)  (periplasm)
   Genes: WP_099051886.1

3. Murein polymerizing transglycosylase
   2 Undecaprenyl-diphospho-N-acetylmuramoyl-(N-acetylglucosamine)-L-ala-D-glu-meso-2,6-diaminopimeloyl-D-ala-D-ala [cytosol] → 2 H+ [cytosol] + Two linked disacharide pentapeptide murein units (uncrosslinked, middle of chain) [periplasm] + 2 Undecaprenyl diphosphate [cytosol]
   Genes: WP_079237609.1 or WP_079238836.1 or WP_099052013.1 or (WP_079238836.1 and WP_099052013.1)

4. Murein crosslinking transpeptidase 1A:(A2pm->D-ala) (periplasm)
   Two linked disacharide pentapeptide murein units (uncrosslinked, middle of chain) → D-Alanine + Two disacharide linked murein units, pentapeptide crosslinked tetrapeptide (A2pm->D-ala) (middle of chain)  (periplasm)
   Genes: WP_079237609.1

5. Murein D,D-carboxypeptidase (murein5px4p) (periplasm), EC 3.4.16.4
   H2O + Two disacharide linked murein units, pentapeptide crosslinked tetrapeptide (A2pm->D-ala) (middle of chain) → D-Alanine + Two disacharide linked murein units, tetrapeptide corsslinked tetrapeptide (A2pm->D-ala) (middle of chain)  (periplasm)
   Genes: WP_099051886.1

6. Murein crosslinking transpeptidase 1B:(A2pm->A2pm) (periplasm)
   Two linked disacharide pentapeptide murein units (uncrosslinked, middle of chain) → D-Alanyl-D-alanine + Two disacharide linked murein units, pentapeptide corsslinked tripeptide (A2pm->A2pm) (middle of chain)  (periplasm)
   Genes: WP_079237609.1

7. Murein D,D-carboxypeptidase (murein5p5p) (periplasm), EC 3.4.16.4
   H2O + Two linked disacharide pentapeptide murein units (uncrosslinked, middle of chain) → D-Alanine + Two linked disacharide pentapeptide and tetrapeptide murein units (uncrosslinked, middle of chain)  (periplasm)
   Genes: WP_099051886.1

8. Murein D,D-carboxypeptidase (murein5p4p) (periplasm), EC 3.4.16.4
   H2O + Two linked disacharide pentapeptide and tetrapeptide murein units (uncrosslinked, middle of chain) → D-Alanine + Two linked disacharide tetrapeptide murein units (uncrosslinked, middle of chain)  (periplasm)
   Genes: WP_099051886.1

9. Murein polymerizing transglycosylase 2 (three linked units)
   Two linked disacharide pentapeptide murein units (uncrosslinked, middle of chain) [periplasm] + Undecaprenyl-diphospho-N-acetylmuramoyl-(N-acetylglucosamine)-L-ala-D-glu-meso-2,6-diaminopimeloyl-D-ala-D-ala [cytosol] → H+ [cytosol] + Three linked disacharide pentapeptide murein units (uncrosslinked, middle of chain) [periplasm] + Undecaprenyl diphosphate [cytosol]
   Genes: WP_079238836.1 or WP_099052013.1 or (WP_079238836.1 and WP_099052013.1)

10. Murein crosslinking transpeptidase 1A:(A2pm->D-ala) (periplasm)
   Three linked disacharide pentapeptide murein units (uncrosslinked, middle of chain) → 2 D-Alanine + Three disacharide linked murein units (pentapeptide crosslinked tetrapeptide (A2pm->D-ala) tetrapeptide corsslinked tetrapeptide (A2pm->D-ala)) (middle of chain)  (periplasm)
   Genes: WP_079237609.1

11. Murein D,D-carboxypeptidase (murein5px4px4p) (periplasm), EC 3.4.16.4
   H2O + Three disacharide linked murein units (pentapeptide crosslinked tetrapeptide (A2pm->D-ala) tetrapeptide corsslinked tetrapeptide (A2pm->D-ala)) (middle of chain) → D-Alanine + Three disacharide linked murein units (tetrapeptide crosslinked tetrapeptide (A2pm->D-ala) & tetrapeptide corsslinked tetrapeptide (A2pm->D-ala)) (middle of chain)  (periplasm)
   Genes: WP_099051886.1

Genes: WP_079237609.1, WP_099051886.1, WP_079238836.1, WP_099052013.1